Aminosugar metabolism in Eubacterium sp SB2
Subsystem of AGORA2 Eubacterium sp SB2, a genome-scale metabolic model of Eubacterium sp SB2, version 2.01. It holds 15 reactions and 13 genes.

reaction | equation | compartment | EC | gene rule | PMID
ACGAM2E: N-Acetylglucosamine 2-Epimerase | N-acetyl-D-glucosamine ⇌ N-acetyl-D-mannosamine | cytosol | 5.1.3.8 | BN1938_RS00285 | -
AMANK: N-Acetyl-D-Mannosamine Kinase | N-acetyl-D-mannosamine + ATP → N-acetyl-D-mannosamine 6-phosphate(2-) + ADP + H+ | cytosol | 2.7.1.60 | BN1938_RS09780 | -
AMANAPEr: N-acetylmannosamine 6-phosphate epimerase | N-acetyl-D-mannosamine 6-phosphate(2-) ⇌ N-acetyl-D-glucosamine 6-phosphate(2-) | cytosol | 5.1.3.9 | BN1938_RS09785 | -
AGDC: N-Acetylglucosamine-6-Phosphate Deacetylase | N-acetyl-D-glucosamine 6-phosphate(2-) + H2O → Acetate + D-Glucosamine 6-phosphate | cytosol | 3.5.1.25 | BN1938_RS09770 or BN1938_RS15030 | -
G6PDA: Glucosamine-6-Phosphate Deaminase | D-Glucosamine 6-phosphate + H2O → D-Fructose 6-phosphate + Ammonium | cytosol | 3.5.99.6 | BN1938_RS09775 | -
GF6PTA: Glutamine-Fructose-6-Phosphate Transaminase | D-Fructose 6-phosphate + L-glutamine → D-Glucosamine 6-phosphate + L-glutamate | cytosol | 2.6.1.16 | BN1938_RS12405 | -
ACGAMK: N-Acetylglucosamine Kinase | N-acetyl-D-glucosamine + ATP → N-acetyl-D-glucosamine 6-phosphate(2-) + ADP + H+ | cytosol | 2.7.1.59 | BN1938_RS01605 | -
AGDC2: N-acetylgalactosamine-6-phosphate amidohydrolase | N-Acetyl-D-galactosamine 6-phosphate + H2O → Acetate + D-galactosamine-6-phosphate | cytosol | 3.5.1.25 | BN1938_RS09770 or BN1938_RS15030 | -
UAGDP: UDP-N-Acetylglucosamine Diphosphorylase | N-Acetyl-D-glucosamine 1-phosphate + H+ + UTP → Diphosphate + UDP-N-acetyl-alpha-D-glucosamine(2-) | cytosol | 2.7.7.23 | BN1938_RS22115 | -
UAG2E: UDP-N-acetylglucosamine 2-epimerase | UDP-N-acetyl-alpha-D-glucosamine(2-) ⇌ UDP-N-acetyl-D-mannosamine | cytosol | 5.1.3.14 | - | -
UACMAMAT: beta-1,4-N-acetylmannosaminyltransferase | UDP-N-acetyl-D-mannosamine + Undecaprenyl diphospho N-acetyl-glucosamine ⇌ N-Acetyl-beta-D-mannosaminyl-1,4-N-acetyl-D- glucosaminyldiphosphoundecaprenol + H+ + UDP | cytosol | 2.4.1.187 | - | -
UAG4E: UDP-N-Acetylglucosamine 4-Epimerase | UDP-N-acetyl-alpha-D-glucosamine(2-) ⇌ UDP-N-acetyl-D-galactosamine(2-) | cytosol | 5.1.3.7 | - | -
UAGAAT: UDP-N-acetylglucosamine acyltransferase | (R)-3-Hydroxytetradecanoyl-[acyl-carrier protein] + UDP-N-acetyl-alpha-D-glucosamine(2-) ⇌ acyl carrier protein + UDP-3-O-(3-hydroxytetradecanoyl)-N-acetylglucosamine | cytosol | 2.3.1.129 | BN1938_RS21740 or BN1938_RS17860 | -
UAGCVT_r: UDP-N-acetylglucosamine 1-carboxyvinyltransferase (EC 2.5.1.7) | Phosphoenolpyruvate + UDP-N-acetyl-alpha-D-glucosamine(2-) ⇌ phosphate + UDP-N-acetyl-3-O-(1-carboxyvinyl)-D-glucosamine | cytosol | 2.5.1.7 | BN1938_RS19260 | -
UDPGALM: UDPgalactopyranose mutase | UDP-D-galactose(2-) → UDP-D-galacto-1,4-furanose | cytosol | 5.4.99.9 | BN1938_RS17405 | -

Genes: BN1938_RS00285, BN1938_RS01605, BN1938_RS09770, BN1938_RS15030, BN1938_RS09785, BN1938_RS09780, BN1938_RS09775, BN1938_RS12405, BN1938_RS21740, BN1938_RS17860, BN1938_RS19260, BN1938_RS22115, BN1938_RS17405